Biotin metabolism in Escherichia coli DEC12A
Subsystem of AGORA2 Escherichia coli DEC12A, a genome-scale metabolic model of Escherichia coli DEC12A, version 2.01. It holds 19 reactions and 13 genes.

reaction | equation | compartment | EC | gene rule | PMID
8-amino-7-oxononanoate synthase | L-alanine + proton + Pimeloyl-CoA <-> 8-Amino-7-oxononanoate + Carbon dioxide + Coenzyme A | cytosol | 2.3.1.47 | - | -
adenosylmethionine-8-amino-7-oxononanoate transaminase | 8-Amino-7-oxononanoate + S-Adenosyl-L-methionine <-> S-Adenosyl-4-methylthio-2-oxobutanoate + 7,8-Diaminononanoate | cytosol | 2.6.1.62 | 868191.3.943.peg | -
dethiobiotin synthase | ATP + Carbon dioxide + 7,8-Diaminononanoate -> ADP + Dethiobiotin + 3 proton + hydrogenphosphate | cytosol | 6.3.3.3 | 868191.3.1818.peg or 868191.3.947.peg | -
Biotin synthase | S-Adenosyl-L-methionine + Dethiobiotin + Sulfur -> Biotin + 5-Deoxyadenosine + proton + L-methionine | cytosol | 2.8.1.6 | 868191.3.944.peg | -
Biotin-amide amidohydrolase | Biotin amide + Water <-> Biotin + Ammonium | cytosol | - | WP_001298964.1 or BE86_RS03755 | -
Biotin sulfoxide reductase | d-biotin d-sulfoxide + proton + Nicotinamide adenine dinucleotide - reduced -> Biotin + Water + Nicotinamide adenine dinucleotide | cytosol | 1.-.-.- | WP_001330775.1 or BE86_RS05885 | -
Biotin sulfoxide reductase | d-biotin d-sulfoxide + proton + Nicotinamide adenine dinucleotide phosphate - reduced -> Biotin + Water + Nicotinamide adenine dinucleotide phosphate | cytosol | 1.-.-.- | BE86_RS05885 or WP_001330775.1 | -
biotin-carboxyl-carrier-protein:carbon-dioxide ligase (ADP-forming) | Holocarboxylase (biotin covalent bound to Lys residue of apoC) + ATP + Bicarbonate -> ADP + Carboxybiotin-carboxyl-carrier protein + proton + hydrogenphosphate | cytosol | - | (BE86_RS03635 and BE86_RS07315 and BE86_RS07320 and unknown gene) or WP_000815553.1 | -
Biotinidase (Biotin) | Biocytin + Water -> Biotin + L-lysine | cytosol | 3.5.1.12 | BE86_RS03755 or WP_001298964.1 | -
Malonyl-CoA methyltransferase BioC | S-Adenosyl-L-methionine + Malonyl-CoA -> S-Adenosyl-L-homocysteine + Malonyl-CoA methyl ester | cytosol | 2.1.1.197 | - | -
Malonyl-CoA condensation catalyzed by FabH | proton + Malonyl-[acyl-carrier protein] + Malonyl-CoA methyl ester -> 3-ketoglutaryl-ACP methyl ester + Carbon dioxide + Coenzyme A | cytosol | - | - | -
3-ketoacyl-ACP-reductase (FabG) | 3-ketoglutaryl-ACP methyl ester + proton + Nicotinamide adenine dinucleotide phosphate - reduced -> 3-hydroxyglutaryl-ACP methyl ester + Nicotinamide adenine dinucleotide phosphate | cytosol | - | - | -
3-hydroxyacyl-ACP-dehydratase (FabZ) | 3-hydroxyglutaryl-ACP methyl ester -> Enoylglutaryl-ACP methyl ester + Water | cytosol | - | - | -
Enoyl-ACP-reductase (FabI) | Enoylglutaryl-ACP methyl ester + proton + Nicotinamide adenine dinucleotide phosphate - reduced -> Glutaryl-ACP methyl ester + Nicotinamide adenine dinucleotide phosphate | cytosol | - | - | -
Glutaryl-ACP condensation catalyzed by FabB or FabF | Glutaryl-ACP methyl ester + proton + Malonyl-[acyl-carrier protein] -> 3-ketopimeloyl-ACP methyl ester + acyl carrier protein + Carbon dioxide | cytosol | - | - | -
3-ketoacyl-ACP-reductase (FabG) | 3-ketopimeloyl-ACP methyl ester + proton + Nicotinamide adenine dinucleotide phosphate - reduced -> 3-hydroxypimeloyl-ACP methyl ester + Nicotinamide adenine dinucleotide phosphate | cytosol | - | - | -
3-hydroxyacyl-ACP-dehydratase (FabZ) | 3-hydroxypimeloyl-ACP methyl ester -> Enoylpimeloyl-ACP methyl ester + Water | cytosol | - | - | -
Enoyl-ACP-reductase (FabI) | Enoylpimeloyl-ACP methyl ester + proton + Nicotinamide adenine dinucleotide phosphate - reduced -> Nicotinamide adenine dinucleotide phosphate + Pimeloyl-ACP methyl ester | cytosol | - | - | -
Cleavage of ester from pimeloyl-ACP methyl ester (BioH) | Water + Pimeloyl-ACP methyl ester -> proton + methanol + Pimeloyl-ACP | cytosol | 3.1.1.85 | 868191.3.4028_4.peg | -